Galactose metabolism in Prevotella dentalis DSM 3688
Subsystem of EMBL GEMs Prevotella dentalis DSM 3688, a genome-scale metabolic model of Prevotella dentalis DSM 3688. It holds 4 reactions and 2 genes.
The model file names no subsystems; reactions are grouped by the subsystem or pathway that their identifiers have in BiGG, VMH, KEGG or MetaCyc, so a group may be only a fragment of its pathway.

reaction | equation | compartment | EC | gene rule | PMID
Galactose 1 phosphate uridylyltransferase | Alpha-D-Galactose 1-phosphate + H+ + UTP ⇌ Diphosphate + UDPgalactose | cytosol | 2.7.7.64 | - | -
Raffinose galactohydrolase | H2O + Raffinose → D-Galactose + Sucrose | cytosol | 3.2.1.22 | WP_005847044.1 | -
Beta-glucuronidase (tryptophanyl) | H2O + Tryptophanyl-beta-D-glucuronide → D-Glucuronate + H+ + L-Tryptophan | cytosol | - | WP_005844330.1 | -
Glucuronosyltransferase (tryptophanyl) | L-Tryptophan + UDP-D-glucuronate ⇌ UDP + Tryptophanyl-beta-D-glucuronide | cytosol | - | - | -